BiGGr 562_60261, a genome-scale metabolic model of Escherichia coli (genome 562.60261): subsystems with one or two reactions
The model file names no subsystems; reactions are grouped by the subsystem or pathway that their identifiers have in BiGG, VMH, KEGG or MetaCyc, so a group may be only a fragment of its pathway.

tRNA Charging
1. Glutamyl-tRNA synthetase
   TRNA (Glu) + ATP(4-) + L-glutamate(1-) -> L-Glutamyl-tRNA(Glu) + adenosine 5'-monophosphate(2-) + diphosphate(3-)  (cytosol)
   Genes: GGGBLJAH_02929

Vitamin B6 metabolism
1. Pyridoxine:NADP+4-oxidoreductase, EC 1.1.1.65
   NADP(3-) + pyridoxine -> hydron + NADPH(4-) + pyridoxal  (cytosol)
   Genes: GGGBLJAH_01925

Lipopolysaccharide Biosynthesis Recycling
1. Phosphoethanolamine lipid IVa transport via vector periplasm to extracellular
   1' Phosphoethanolamin lipidIVa [periplasm] -> Periplasmic lipid A binding protein [periplasm] + 1' Phosphoethanolamin lipidIVa [extracellular space]
   Genes: GGGBLJAH_01931 and GGGBLJAH_03436